One subsystem of Lactobacillus coryniformis subsp. coryniformis KCTC 3167 (Tjmoutinho/Lactobacillus), a genome-scale metabolic model of Loigolactobacillus coryniformis subsp. coryniformis KCTC 3167 = DSM 20001: 8 reactions and 9 genes.
The model file names no subsystems; reactions are grouped by the subsystem or pathway that their identifiers have in BiGG, VMH, KEGG or MetaCyc, so a group may be only a fragment of its pathway.

1. alpha,alpha-Trehalose:orthophosphate beta-D-glucosyltransferase, EC 2.4.1.64
   Phosphate + TRHL <-> D-Glucose + beta-D-Glucose 1-phosphate  (cytosol)
   Genes: (913848_._3_._peg_._1197 or 913848_._3_._peg_._215) and 913848_._3_._peg_._1197

2. Maltose:phosphate 1-beta-D-glucosyltransferase, EC 2.4.1.8
   Phosphate + Maltose <-> D-Glucose + beta-D-Glucose 1-phosphate  (cytosol)
   Genes: (913848_._3_._peg_._1197 or 913848_._3_._peg_._215) and 913848_._3_._peg_._1197

3. Maltodextrin glucosidase (maltotriose), EC 2.4.1.8, 3.2.1.20
   H2O + Amylotriose <-> D-Glucose + Maltose  (cytosol)
   Genes: 913848_._3_._peg_._216 or 913848_._3_._peg_._955

4. maltose glucohydrolase, EC 3.2.1.20
   H2O + Maltose -> 2 D-Glucose  (cytosol)
   Genes: (913848_._3_._peg_._216 or 913848_._3_._peg_._955) or 913848_._3_._peg_._1511

5. beta-D-Glucose 1-phosphate 1,6-phosphomutase, EC 5.4.2.6
   beta-D-Glucose 1-phosphate <-> beta-D-Glucose 6-phosphate  (cytosol)
   Genes: 913848_._3_._peg_._1199 or 913848_._3_._peg_._1199

6. cellobiose glucohydrolase, EC 3.2.1.21
   H2O + CELB -> 2 beta-D-Glucose  (cytosol)
   Genes: 913848_._3_._peg_._2587 or 913848_._3_._peg_._2591

7. 3-phospho-D-glyceroyl-phosphate:alpha-D-glucose-1-phosphate 6-phosphotransferase, EC 2.7.1.106
   H+ + Glucose-1-phosphate + 1,3-Bisphospho-D-glycerate <-> 3-Phosphoglycerate + alpha-D-glucose-1,6-biphosphate  (cytosol)
   Genes: 913848_._3_._peg_._786

8. cellobiose glucohydrolase, EC 3.2.1.21, 3.2.1.74
   H2O + CELB -> 2 D-Glucose  (cytosol)
   Genes: 913848_._3_._peg_._2587 or 913848_._3_._peg_._2591

Subsystem: Starch and sucrose metabolism